One subsystem of output_orthofinder_from_UTI89 (PaulineGHG/aucomana), a genome-scale metabolic model of an organism or community that the file does not name: 4 reactions and 3 genes.

1. bifunctional N-acetyl glucosamine-1-phosphate uridyltransferase/glucosamine-1-phosphate acetyltransferase
   acetyl-CoA + α-D-glucosamine 1-phosphate => N-acetyl-α-D-glucosamine 1-phosphate + coenzyme A + H+  (cytosol)
   Genes: ECIAI1_3914

2. bifunctional N-acetyl glucosamine-1-phosphate uridyltransferase/glucosamine-1-phosphate acetyltransferase
   UTP + H+ + N-acetyl-α-D-glucosamine 1-phosphate => UDP-N-acetyl-α-D-glucosamine + diphosphate  (cytosol)
   Genes: ECIAI1_3914

3. glucose-6-phosphate isomerase
   D-glucopyranose 6-phosphate <=> β-D-fructofuranose 6-phosphate  (cytosol)
   Genes: ECIAI1_4250

4. L-glutamine:D-fructose-6-phosphate aminotransferase
   β-D-fructofuranose 6-phosphate + L-glutamine <=> D-glucosamine 6-phosphate + L-glutamate  (cytosol)
   Genes: ECIAI1_3913

Genes: ECIAI1_3914, ECIAI1_3913, ECIAI1_4250

Subsystem: UDP-N-acetyl-D-glucosamine biosynthesis I